One subsystem of RPMI_8226 (SysBioChalmers/EnzymeConstrained_humanModels), a genome-scale metabolic model of Homo sapiens: 8 reactions and 9 genes.

reaction | equation | compartment | EC | gene rule | PMID
HMR_4078 | H2O + O2 + spermine => 3-amino-propanal + H2O2 + spermidine | cytosol | 1.5.3.17 | SMOX | -
Aldehyde Dehydrogenase (NAD+) | 3-amino-propanal + H2O + NADP+ => beta-alanine + 2 H+ + NADPH | cytosol | 1.2.1.3 | ALDH3A2 or ALDH1B1 or ALDH9A1 | -
HMR_4425 | ATP + beta-alanine + histidine => AMP + carnosine + H+ + PPi | cytosol | 6.3.2.11 | CARNS1 | 448355, 487087
HMR_4427 | carnosine + H2O => beta-alanine + histidine | cytosol | 3.4.13.3, 3.4.13.20 | CNDP2 | 2334521, 4026801
HMR_7993 | 3-amino-propanal + H2O + NAD+ => beta-alanine + 2 H+ + NADH | cytosol | 1.2.1.3 | ALDH3A2 or ALDH1B1 or ALDH9A1 | -
HMR_4689 | 4-aminobutanal + H2O + NAD+ => 4-aminobutyrate + 2 H+ + NADH | cytosol | - | ALDH9A1 | -
HMR_7992 | 1,3-diaminopropane + H2O + O2 => 3-amino-propanal + H+ + H2O2 + NH3 | cytosol | 1.4.3.6, 1.4.3.21, 1.4.3.22 | AOC1 or AOC3 or AOC2 | -
1, 3-Diaminopropane:Oxygen Oxidoreductase (Deaminating) | 1,3-diaminopropane + H2O + O2 => 3-amino-propanal + H2O2 + NH4+ | cytosol | 1.4.3.6 | AOC1 or AOC3 or AOC2 | 15035803, 8920635, 9653080

Genes: SMOX, ALDH3A2, ALDH1B1, ALDH9A1, CARNS1, CNDP2, AOC1, AOC3, AOC2

Subsystem: Beta-alanine metabolism